Nitrogen metabolism - Burkholderia sp. FERM BP-3421
KEGG pathway burf00910
Organism: Burkholderia sp. FERM BP-3421 (Prokaryotes > Bacteria > Betaproteobacteria > Burkholderia)
The steps and any description are KEGG's general ones. This genome's genes are matched to them by orthology.
Only part of this genome's gene assignments is listed here.
Class: Metabolism > Energy metabolism

[Reactions]
Nitrite => Ammonia. Ammonia + 3 NAD+ + 2 H2O <=> Nitrite + 3 NADH + 3 H+ (R00787, EC 1.7.1.15). Catalysed by nitrite reductase (NADH) small subunit: nirD (Bsp3421_001101).
Ammonia => L-Glutamine. ATP + L-Glutamate + Ammonia <=> ADP + Orthophosphate + L-Glutamine (R00253, EC 6.3.1.2). Catalysed by glutamine synthetase: Bsp3421_004757.
HCO3- + Cyanate => Carbamate. Cyanate + H+ + HCO3- <=> CO2 + Carbamate (R03546, EC 4.2.1.104). Catalysed by cyanate lyase: cynS (Bsp3421_006542).
